1383068.3 (emmamglass/PATHGENN): Porphyrin and chlorophyll metabolism
Organism: Campylobacter jejuni subsp. jejuni 00-2544
13 reactions and 18 genes.
The model file names no subsystems; reactions are grouped by the subsystem or pathway that their identifiers have in BiGG, VMH, KEGG or MetaCyc, so a group may be only a fragment of its pathway.
Identifiers like msd:MYSTI_00116 are KEGG genes, often of other species, which seem to stand in for this genome's matching genes.

- 4 Fe2+ + O2 + 4 H+ <=> 4 fe3 + 2 H2O in the cytosol. Ferroxidase, Iron Ii:Oxygen Oxidoreductase (EC 1.16.3.1), encoded by msd:MYSTI_00116 or saci:Sinac_7157.
- Cobalt-precorrin 5B + S-Adenosyl-L-methionine <=> Cobalt-precorrin 6 + S-Adenosyl-homocysteine + H+ in the cytosol. S-Adenosyl-L-Methionine:Cobalt-Precorrin-5B (C1)-Methyltransferase (EC 2.1.1.195), encoded by fpa:FPR_29210 or fpr:FP2_02770 or pth:PTH_0951.
- 2 S-Adenosyl-L-methionine + UroporphyrinogenIII <=> Precorrin 2 + 2 S-Adenosyl-homocysteine + H+ in the cytosol. Uroporphyrinogen Methyltransferase (EC 2.1.1.107), encoded by abae:CL176_08965.
- Co2+ + Sirohydrochlorin <=> Cobalt-precorrin 2 + 2 H+ in the cytosol. Anaerobic Cobalt Chelatase (EC 4.99.1.3), encoded by kal:KALB_1452.
- Protoporphyrin + Fe2+ <=> Heme + 2 H+ in the cytosol. FCLT (EC 4.99.1.1), encoded by cje:Cj0503c.
- UroporphyrinogenI + 4 H+ => CoproporphyrinogenI + 4 CO2 in the cytosol. RXN-10642 (EC 4.1.1.37), encoded by cje:Cj1243.
- L-Threonine phosphate + H+ => (R)-1-Aminopropan-2-yl phosphate + CO2 in the cytosol. L-threonine-O-3-phosphate carboxy-lyase (EC 4.1.1.81), encoded by drc:G0Q07_05775.
- L-Glutamate1-semialdehyde <=> 5-Aminolevulinate in the cytosol. (S)-4-Amino-5-oxopentanoate 4,5-aminomutase (EC 5.4.3.8), encoded by cji:CJSA_0808.
- 2 5-Aminolevulinate => 2 H2O + H+ + Porphobilinogen in the cytosol. 5-Aminolevulinate hydro-lyase(adding 5-aminolevulinate and (EC 4.2.1.24), encoded by cje:Cj0995c.
- 4 Porphobilinogen + H2O => 4 NH3 + Hydroxymethylbilane in the cytosol. (4-[2-carboxyethyl]-3-[carboxymethyl]pyrrol-2-yl)methyltransferase (hydrolysing) (EC 2.5.1.61, 4.3.1.8), encoded by cjej:N564_00531.
- Hydroxymethylbilane <=> UroporphyrinogenIII + H2O in the cytosol. Hydroxymethylbilane hydro-lyase(cyclizing) (EC 4.2.1.75), encoded by cje:Cj1080c.
- 4 H+ + UroporphyrinogenIII => 4 CO2 + CoproporphyrinogenIII in the cytosol. Uroporphyrinogen Iii Decarboxylase (EC 4.1.1.37), encoded by cje:Cj1243.
- CoproporphyrinogenIII + 2 S-Adenosyl-L-methionine <=> ProtoporphyrinogenIX + 2 5'-Deoxyadenosine + 2 CO2 + 2 L-Methionine in the cytosol. Coproporphyrinogen-Iii:S-Adenosyl-L-Methionine Oxidoreductase(Decarboxylating) (EC 1.3.98.3, 1.3.99.22), encoded by ckl:CKL_0899 or ccf:YSQ_02505 or ccoh:SAMEA4530647_0698 or cje:Cj0992c.

Genes: cjej:N564_00531, ckl:CKL_0899, ccf:YSQ_02505, ccoh:SAMEA4530647_0698, cje:Cj0992c, msd:MYSTI_00116, saci:Sinac_7157, cje:Cj1080c, abae:CL176_08965, fpa:FPR_29210, fpr:FP2_02770, pth:PTH_0951, kal:KALB_1452, cje:Cj0503c, cje:Cj1243, drc:G0Q07_05775, cje:Cj0995c, cji:CJSA_0808